Pathway: Fatty acid metabolism - Dipodomys merriami (Merriam's kangaroo rat) (part 1 of 2)
KEGG pathway dmer01212
Organism: Dipodomys merriami (Merriam's kangaroo rat) (Eukaryotes > Animals > Mammals > Rodents)
Projected from a reference pathway through KEGG orthologs, so not all of it need apply to this organism.
Only part of this genome's gene assignments is listed here.
Class: Pathway map

## Fatty acid biosynthesis, elongation (module M00083, complete in this genome)
(1) Acetyl-[acyl-carrier protein] + Malonyl-[acyl-carrier protein] => Acetoacetyl-[acp]. Acetyl-[acyl-carrier protein] + Malonyl-[acyl-carrier protein] <=> Acetoacetyl-[acp] + CO2 + Acyl-carrier protein (R04355, EC 2.3.1.179, 2.3.1.85). Catalysed by fatty acid synthase, animal type: Fasn (138833275); 3-oxoacyl-[acyl-carrier-protein] synthase II: Oxsm (138824687).
(2) Acetoacetyl-[acp] => (3R)-3-Hydroxybutanoyl-[acyl-carrier protein]. (3R)-3-Hydroxybutanoyl-[acyl-carrier protein] + NADP+ <=> Acetoacetyl-[acp] + NADPH + H+ (R04533, EC 2.3.1.85, 1.1.1.-). Catalysed by fatty acid synthase, animal type: Fasn; carbonyl reductase 4 / 3-oxoacyl-[acyl-carrier protein] reductase beta subunit: Cbr4 (138823300).
(3) (3R)-3-Hydroxybutanoyl-[acyl-carrier protein] => But-2-enoyl-[acyl-carrier protein]. (3R)-3-Hydroxybutanoyl-[acyl-carrier protein] <=> But-2-enoyl-[acyl-carrier protein] + H2O (R04428, EC 2.3.1.85, 4.2.1.-). Catalysed by fatty acid synthase, animal type: Fasn; 3-hydroxyacyl-thioester dehydratase, animal type: Htd2 (138824707).
(4) But-2-enoyl-[acyl-carrier protein] => Butyryl-[acp]. Butyryl-[acp] + NADP+ <=> But-2-enoyl-[acyl-carrier protein] + NADPH + H+ (R04430, EC 2.3.1.85, 1.3.1.-). Catalysed by fatty acid synthase, animal type: Fasn; mitochondrial enoyl-[acyl-carrier protein] reductase / trans-2-enoyl-CoA reductase: Mecr (138838205).
(5) Butyryl-[acp] + Malonyl-[acyl-carrier protein] => 3-Oxohexanoyl-[acp]. Butyryl-[acp] + Malonyl-[acyl-carrier protein] <=> 3-Oxohexanoyl-[acp] + CO2 + Acyl-carrier protein (R04952, EC 2.3.1.179, 2.3.1.85). Catalysed by fatty acid synthase, animal type: Fasn; 3-oxoacyl-[acyl-carrier-protein] synthase II: Oxsm.
(6) 3-Oxohexanoyl-[acp] => (3R)-3-Hydroxyhexanoyl-[acyl-carrier protein]. (3R)-3-Hydroxyhexanoyl-[acyl-carrier protein] + NADP+ <=> 3-Oxohexanoyl-[acp] + NADPH + H+ (R04953, EC 2.3.1.85, 1.1.1.-). Catalysed by fatty acid synthase, animal type: Fasn; carbonyl reductase 4 / 3-oxoacyl-[acyl-carrier protein] reductase beta subunit: Cbr4.
(7) (3R)-3-Hydroxyhexanoyl-[acyl-carrier protein] => trans-Hex-2-enoyl-[acp]. (3R)-3-Hydroxyhexanoyl-[acyl-carrier protein] <=> trans-Hex-2-enoyl-[acp] + H2O (R04954, EC 2.3.1.85, 4.2.1.-). Catalysed by fatty acid synthase, animal type: Fasn; 3-hydroxyacyl-thioester dehydratase, animal type: Htd2.
(8) trans-Hex-2-enoyl-[acp] => Hexanoyl-[acp]. Hexanoyl-[acp] + NADP+ <=> trans-Hex-2-enoyl-[acp] + NADPH + H+ (R04956, EC 2.3.1.85, 1.3.1.-). Catalysed by fatty acid synthase, animal type: Fasn; mitochondrial enoyl-[acyl-carrier protein] reductase / trans-2-enoyl-CoA reductase: Mecr.
(9) Hexanoyl-[acp] + Malonyl-[acyl-carrier protein] => 3-Oxooctanoyl-[acp]. Hexanoyl-[acp] + Malonyl-[acyl-carrier protein] <=> 3-Oxooctanoyl-[acp] + CO2 + Acyl-carrier protein (R04957, EC 2.3.1.179, 2.3.1.85). Catalysed by fatty acid synthase, animal type: Fasn; 3-oxoacyl-[acyl-carrier-protein] synthase II: Oxsm.
(10) 3-Oxooctanoyl-[acp] => (3R)-3-Hydroxyoctanoyl-[acyl-carrier protein]. (3R)-3-Hydroxyoctanoyl-[acyl-carrier protein] + NADP+ <=> 3-Oxooctanoyl-[acp] + NADPH + H+ (R04536, EC 2.3.1.85, 1.1.1.-). Catalysed by fatty acid synthase, animal type: Fasn; carbonyl reductase 4 / 3-oxoacyl-[acyl-carrier protein] reductase beta subunit: Cbr4.
(11) (3R)-3-Hydroxyoctanoyl-[acyl-carrier protein] => trans-Oct-2-enoyl-[acp]. (3R)-3-Hydroxyoctanoyl-[acyl-carrier protein] <=> trans-Oct-2-enoyl-[acp] + H2O (R04537, EC 2.3.1.85, 4.2.1.-). Catalysed by fatty acid synthase, animal type: Fasn; 3-hydroxyacyl-thioester dehydratase, animal type: Htd2.
(12) trans-Oct-2-enoyl-[acp] => Octanoyl-[acp]. Octanoyl-[acp] + NADP+ <=> trans-Oct-2-enoyl-[acp] + NADPH + H+ (R04959, EC 2.3.1.85, 1.3.1.-). Catalysed by fatty acid synthase, animal type: Fasn; mitochondrial enoyl-[acyl-carrier protein] reductase / trans-2-enoyl-CoA reductase: Mecr.
(13) Octanoyl-[acp] + Malonyl-[acyl-carrier protein] => 3-Oxodecanoyl-[acp]. Octanoyl-[acp] + Malonyl-[acyl-carrier protein] <=> 3-Oxodecanoyl-[acp] + CO2 + Acyl-carrier protein (R04960, EC 2.3.1.179, 2.3.1.85). Catalysed by fatty acid synthase, animal type: Fasn; 3-oxoacyl-[acyl-carrier-protein] synthase II: Oxsm.
(14) 3-Oxodecanoyl-[acp] => (3R)-3-Hydroxydecanoyl-[acyl-carrier protein]. (3R)-3-Hydroxydecanoyl-[acyl-carrier protein] + NADP+ <=> 3-Oxodecanoyl-[acp] + NADPH (R04534, EC 2.3.1.85, 1.1.1.-). Catalysed by fatty acid synthase, animal type: Fasn; carbonyl reductase 4 / 3-oxoacyl-[acyl-carrier protein] reductase beta subunit: Cbr4.
(15) (3R)-3-Hydroxydecanoyl-[acyl-carrier protein] => trans-Dec-2-enoyl-[acp]. (3R)-3-Hydroxydecanoyl-[acyl-carrier protein] <=> trans-Dec-2-enoyl-[acp] + H2O (R04535, EC 2.3.1.85, 4.2.1.-). Catalysed by fatty acid synthase, animal type: Fasn; 3-hydroxyacyl-thioester dehydratase, animal type: Htd2.
(16) trans-Dec-2-enoyl-[acp] => Decanoyl-[acp]. Decanoyl-[acp] + NADP+ <=> trans-Dec-2-enoyl-[acp] + NADPH + H+ (R04962, EC 2.3.1.85, 1.3.1.-). Catalysed by fatty acid synthase, animal type: Fasn; mitochondrial enoyl-[acyl-carrier protein] reductase / trans-2-enoyl-CoA reductase: Mecr.
(17) Decanoyl-[acp] + Malonyl-[acyl-carrier protein] => 3-Oxododecanoyl-[acp]. Decanoyl-[acp] + Malonyl-[acyl-carrier protein] <=> 3-Oxododecanoyl-[acp] + CO2 + Acyl-carrier protein (R04963, EC 2.3.1.179, 2.3.1.85). Catalysed by fatty acid synthase, animal type: Fasn; 3-oxoacyl-[acyl-carrier-protein] synthase II: Oxsm.
(18) 3-Oxododecanoyl-[acp] => (3R)-3-Hydroxydodecanoyl-[acyl-carrier protein]. (3R)-3-Hydroxydodecanoyl-[acyl-carrier protein] + NADP+ <=> 3-Oxododecanoyl-[acp] + NADPH + H+ (R04964, EC 2.3.1.85, 1.1.1.-). Catalysed by fatty acid synthase, animal type: Fasn; carbonyl reductase 4 / 3-oxoacyl-[acyl-carrier protein] reductase beta subunit: Cbr4.
(19) (3R)-3-Hydroxydodecanoyl-[acyl-carrier protein] => trans-Dodec-2-enoyl-[acp]. (3R)-3-Hydroxydodecanoyl-[acyl-carrier protein] <=> trans-Dodec-2-enoyl-[acp] + H2O (R04965, EC 2.3.1.85, 4.2.1.-). Catalysed by fatty acid synthase, animal type: Fasn; 3-hydroxyacyl-thioester dehydratase, animal type: Htd2.
(20) trans-Dodec-2-enoyl-[acp] => Dodecanoyl-[acyl-carrier protein]. Dodecanoyl-[acyl-carrier protein] + NADP+ <=> trans-Dodec-2-enoyl-[acp] + NADPH + H+ (R04725, EC 2.3.1.85, 1.3.1.-). Catalysed by fatty acid synthase, animal type: Fasn; mitochondrial enoyl-[acyl-carrier protein] reductase / trans-2-enoyl-CoA reductase: Mecr.
(21) Dodecanoyl-[acyl-carrier protein] + Malonyl-[acyl-carrier protein] => 3-Oxotetradecanoyl-[acp]. Dodecanoyl-[acyl-carrier protein] + Malonyl-[acyl-carrier protein] <=> 3-Oxotetradecanoyl-[acp] + CO2 + Acyl-carrier protein (R04726, EC 2.3.1.179, 2.3.1.85). Catalysed by fatty acid synthase, animal type: Fasn; 3-oxoacyl-[acyl-carrier-protein] synthase II: Oxsm.
(22) 3-Oxotetradecanoyl-[acp] => (3R)-3-Hydroxytetradecanoyl-[acyl-carrier protein]. (3R)-3-Hydroxytetradecanoyl-[acyl-carrier protein] + NADP+ <=> 3-Oxotetradecanoyl-[acp] + NADPH + H+ (R04566, EC 2.3.1.85, 1.1.1.-). Catalysed by fatty acid synthase, animal type: Fasn; carbonyl reductase 4 / 3-oxoacyl-[acyl-carrier protein] reductase beta subunit: Cbr4.
(23) (3R)-3-Hydroxytetradecanoyl-[acyl-carrier protein] => trans-Tetradec-2-enoyl-[acp]. (3R)-3-Hydroxytetradecanoyl-[acyl-carrier protein] <=> trans-Tetradec-2-enoyl-[acp] + H2O (R04568, EC 2.3.1.85, 4.2.1.-). Catalysed by fatty acid synthase, animal type: Fasn; 3-hydroxyacyl-thioester dehydratase, animal type: Htd2.
(24) trans-Tetradec-2-enoyl-[acp] => Tetradecanoyl-[acp]. Tetradecanoyl-[acp] + NADP+ <=> trans-Tetradec-2-enoyl-[acp] + NADPH + H+ (R04967, EC 2.3.1.85, 1.3.1.-). Catalysed by fatty acid synthase, animal type: Fasn; mitochondrial enoyl-[acyl-carrier protein] reductase / trans-2-enoyl-CoA reductase: Mecr.
(25) Tetradecanoyl-[acp] + Malonyl-[acyl-carrier protein] => 3-Oxohexadecanoyl-[acp]. Tetradecanoyl-[acp] + Malonyl-[acyl-carrier protein] <=> 3-Oxohexadecanoyl-[acp] + CO2 + Acyl-carrier protein (R04968, EC 2.3.1.179, 2.3.1.85). Catalysed by fatty acid synthase, animal type: Fasn; 3-oxoacyl-[acyl-carrier-protein] synthase II: Oxsm.
(26) 3-Oxohexadecanoyl-[acp] => (3R)-3-Hydroxypalmitoyl-[acyl-carrier protein]. (3R)-3-Hydroxypalmitoyl-[acyl-carrier protein] + NADP+ <=> 3-Oxohexadecanoyl-[acp] + NADPH + H+ (R04543, EC 2.3.1.85, 1.1.1.-). Catalysed by fatty acid synthase, animal type: Fasn; carbonyl reductase 4 / 3-oxoacyl-[acyl-carrier protein] reductase beta subunit: Cbr4.
(27) (3R)-3-Hydroxypalmitoyl-[acyl-carrier protein] => trans-Hexadec-2-enoyl-[acp]. (3R)-3-Hydroxypalmitoyl-[acyl-carrier protein] <=> trans-Hexadec-2-enoyl-[acp] + H2O (R04544, EC 2.3.1.85, 4.2.1.-). Catalysed by fatty acid synthase, animal type: Fasn; 3-hydroxyacyl-thioester dehydratase, animal type: Htd2.
(28) trans-Hexadec-2-enoyl-[acp] => Hexadecanoyl-[acp]. Hexadecanoyl-[acp] + NADP+ <=> trans-Hexadec-2-enoyl-[acp] + NADPH + H+ (R04970, EC 2.3.1.85, 1.3.1.-). Catalysed by fatty acid synthase, animal type: Fasn; mitochondrial enoyl-[acyl-carrier protein] reductase / trans-2-enoyl-CoA reductase: Mecr.

## beta-Oxidation (module M00087, complete in this genome)
(1) Palmitoyl-CoA => trans-Hexadec-2-enoyl-CoA. Palmitoyl-CoA + FAD <=> trans-Hexadec-2-enoyl-CoA + FADH2 (R01279, EC 1.3.3.6, 1.3.8.7, 1.3.8.8, 1.3.8.9). Catalysed by acyl-CoA oxidase: Acox1 (138807321), Acox3 (138826535); acyl-CoA dehydrogenase: Acadm (138816991); long-chain-acyl-CoA dehydrogenase: Acadl (138824174); very long chain acyl-CoA dehydrogenase: Acadvl (138813264).
(2) trans-Hexadec-2-enoyl-CoA <=> (S)-3-Hydroxyhexadecanoyl-CoA. (S)-3-Hydroxyhexadecanoyl-CoA <=> trans-Hexadec-2-enoyl-CoA + H2O (R04738, EC 4.2.1.17). Catalysed by enoyl-CoA hydratase: Echs1 (138819847), 138822583; enoyl-CoA hydratase / 3-hydroxyacyl-CoA dehydrogenase / 3,2-trans-enoyl-CoA isomerase: 138832196; enoyl-CoA hydratase / long-chain 3-hydroxyacyl-CoA dehydrogenase: Hadha (138829105).
(3) (S)-3-Hydroxyhexadecanoyl-CoA <=> 3-Oxopalmitoyl-CoA. (S)-3-Hydroxyhexadecanoyl-CoA + NAD+ <=> 3-Oxopalmitoyl-CoA + NADH + H+ (R04737, EC 1.1.1.211, 1.1.1.35). Catalysed by 3-hydroxyacyl-CoA dehydrogenase: Hadh (138826976); enoyl-CoA hydratase / 3-hydroxyacyl-CoA dehydrogenase / 3,2-trans-enoyl-CoA isomerase: 138832196; enoyl-CoA hydratase / long-chain 3-hydroxyacyl-CoA dehydrogenase: Hadha.
(4) 3-Oxopalmitoyl-CoA <=> Tetradecanoyl-CoA + Acetyl-CoA. Tetradecanoyl-CoA + Acetyl-CoA <=> CoA + 3-Oxopalmitoyl-CoA (R03991, EC 2.3.1.16). Catalysed by acetyl-CoA acyltransferase 2: Acaa2 (138831998); acetyl-CoA acyltransferase: Hadhb (138829106); acetyl-CoA acyltransferase 1: Acaa1 (138841650).
(5) Tetradecanoyl-CoA => trans-Tetradec-2-enoyl-CoA. Tetradecanoyl-CoA + FAD <=> trans-Tetradec-2-enoyl-CoA + FADH2 (R03990, EC 1.3.3.6, 1.3.8.7, 1.3.8.8, 1.3.8.9). Catalysed by acyl-CoA oxidase: Acox1, Acox3; acyl-CoA dehydrogenase: Acadm; long-chain-acyl-CoA dehydrogenase: Acadl; very long chain acyl-CoA dehydrogenase: Acadvl.
(6) trans-Tetradec-2-enoyl-CoA <=> (S)-3-Hydroxytetradecanoyl-CoA. (S)-3-Hydroxytetradecanoyl-CoA <=> trans-Tetradec-2-enoyl-CoA + H2O (R04740, EC 4.2.1.17). Catalysed by enoyl-CoA hydratase: Echs1, 138822583; enoyl-CoA hydratase / 3-hydroxyacyl-CoA dehydrogenase / 3,2-trans-enoyl-CoA isomerase: 138832196; enoyl-CoA hydratase / long-chain 3-hydroxyacyl-CoA dehydrogenase: Hadha.
(7) (S)-3-Hydroxytetradecanoyl-CoA <=> 3-Oxotetradecanoyl-CoA. (S)-3-Hydroxytetradecanoyl-CoA + NAD+ <=> 3-Oxotetradecanoyl-CoA + NADH (R04739, EC 1.1.1.211, 1.1.1.35). Catalysed by 3-hydroxyacyl-CoA dehydrogenase: Hadh; enoyl-CoA hydratase / 3-hydroxyacyl-CoA dehydrogenase / 3,2-trans-enoyl-CoA isomerase: 138832196; enoyl-CoA hydratase / long-chain 3-hydroxyacyl-CoA dehydrogenase: Hadha.
(8) 3-Oxotetradecanoyl-CoA <=> Lauroyl-CoA + Acetyl-CoA. Lauroyl-CoA + Acetyl-CoA <=> CoA + 3-Oxotetradecanoyl-CoA (R03858, EC 2.3.1.16). Catalysed by acetyl-CoA acyltransferase 2: Acaa2; acetyl-CoA acyltransferase: Hadhb; acetyl-CoA acyltransferase 1: Acaa1.
(9) Lauroyl-CoA => 2-trans-Dodecenoyl-CoA. Lauroyl-CoA + FAD <=> 2-trans-Dodecenoyl-CoA + FADH2 (R03857, EC 1.3.3.6, 1.3.8.7, 1.3.8.8). Catalysed by acyl-CoA oxidase: Acox1, Acox3; acyl-CoA dehydrogenase: Acadm; long-chain-acyl-CoA dehydrogenase: Acadl.
(10) 2-trans-Dodecenoyl-CoA <=> (S)-3-Hydroxydodecanoyl-CoA. (S)-3-Hydroxydodecanoyl-CoA <=> 2-trans-Dodecenoyl-CoA + H2O (R04170, EC 4.2.1.17). Catalysed by enoyl-CoA hydratase: Echs1, 138822583; enoyl-CoA hydratase / 3-hydroxyacyl-CoA dehydrogenase / 3,2-trans-enoyl-CoA isomerase: 138832196; enoyl-CoA hydratase / long-chain 3-hydroxyacyl-CoA dehydrogenase: Hadha.
(11) (S)-3-Hydroxydodecanoyl-CoA <=> 3-Oxododecanoyl-CoA. (S)-3-Hydroxydodecanoyl-CoA + NAD+ <=> 3-Oxododecanoyl-CoA + NADH + H+ (R04741, EC 1.1.1.211, 1.1.1.35). Catalysed by 3-hydroxyacyl-CoA dehydrogenase: Hadh; enoyl-CoA hydratase / 3-hydroxyacyl-CoA dehydrogenase / 3,2-trans-enoyl-CoA isomerase: 138832196; enoyl-CoA hydratase / long-chain 3-hydroxyacyl-CoA dehydrogenase: Hadha.
(12) 3-Oxododecanoyl-CoA <=> Decanoyl-CoA + Acetyl-CoA. Decanoyl-CoA + Acetyl-CoA <=> CoA + 3-Oxododecanoyl-CoA (R04742, EC 2.3.1.16). Catalysed by acetyl-CoA acyltransferase 2: Acaa2; acetyl-CoA acyltransferase: Hadhb; acetyl-CoA acyltransferase 1: Acaa1.
(13) Decanoyl-CoA => trans-Dec-2-enoyl-CoA. Decanoyl-CoA + FAD <=> trans-Dec-2-enoyl-CoA + FADH2 (R04754, EC 1.3.3.6, 1.3.8.7, 1.3.8.8). Catalysed by acyl-CoA oxidase: Acox1, Acox3; acyl-CoA dehydrogenase: Acadm; long-chain-acyl-CoA dehydrogenase: Acadl.
(14) trans-Dec-2-enoyl-CoA <=> (S)-Hydroxydecanoyl-CoA. (S)-Hydroxydecanoyl-CoA <=> trans-Dec-2-enoyl-CoA + H2O (R04744, EC 4.2.1.17). Catalysed by enoyl-CoA hydratase: Echs1, 138822583; enoyl-CoA hydratase / 3-hydroxyacyl-CoA dehydrogenase / 3,2-trans-enoyl-CoA isomerase: 138832196; enoyl-CoA hydratase / long-chain 3-hydroxyacyl-CoA dehydrogenase: Hadha.
(15) (S)-Hydroxydecanoyl-CoA <=> 3-Oxodecanoyl-CoA. (S)-Hydroxydecanoyl-CoA + NAD+ <=> 3-Oxodecanoyl-CoA + NADH + H+ (R04743, EC 1.1.1.211, 1.1.1.35). Catalysed by 3-hydroxyacyl-CoA dehydrogenase: Hadh; enoyl-CoA hydratase / 3-hydroxyacyl-CoA dehydrogenase / 3,2-trans-enoyl-CoA isomerase: 138832196; enoyl-CoA hydratase / long-chain 3-hydroxyacyl-CoA dehydrogenase: Hadha.
(16) 3-Oxodecanoyl-CoA <=> Octanoyl-CoA + Acetyl-CoA. Octanoyl-CoA + Acetyl-CoA <=> CoA + 3-Oxodecanoyl-CoA (R03778, EC 2.3.1.16). Catalysed by acetyl-CoA acyltransferase 2: Acaa2; acetyl-CoA acyltransferase: Hadhb; acetyl-CoA acyltransferase 1: Acaa1.
(17) Octanoyl-CoA => trans-Oct-2-enoyl-CoA. Octanoyl-CoA + FAD <=> trans-Oct-2-enoyl-CoA + FADH2 (R03777, EC 1.3.3.6, 1.3.8.7, 1.3.8.8). Catalysed by acyl-CoA oxidase: Acox1, Acox3; acyl-CoA dehydrogenase: Acadm; long-chain-acyl-CoA dehydrogenase: Acadl.
(18) trans-Oct-2-enoyl-CoA <=> (S)-3-Hydroxyoctanoyl-CoA. (S)-3-Hydroxyoctanoyl-CoA <=> trans-Oct-2-enoyl-CoA + H2O (R04746, EC 4.2.1.17). Catalysed by enoyl-CoA hydratase: Echs1, 138822583; enoyl-CoA hydratase / 3-hydroxyacyl-CoA dehydrogenase / 3,2-trans-enoyl-CoA isomerase: 138832196; enoyl-CoA hydratase / long-chain 3-hydroxyacyl-CoA dehydrogenase: Hadha.
(19) (S)-3-Hydroxyoctanoyl-CoA <=> 3-Oxooctanoyl-CoA. (S)-3-Hydroxyoctanoyl-CoA + NAD+ <=> 3-Oxooctanoyl-CoA + NADH + H+ (R04745, EC 1.1.1.211, 1.1.1.35). Catalysed by 3-hydroxyacyl-CoA dehydrogenase: Hadh; enoyl-CoA hydratase / 3-hydroxyacyl-CoA dehydrogenase / 3,2-trans-enoyl-CoA isomerase: 138832196; enoyl-CoA hydratase / long-chain 3-hydroxyacyl-CoA dehydrogenase: Hadha.
(20) 3-Oxooctanoyl-CoA <=> Hexanoyl-CoA + Acetyl-CoA. Hexanoyl-CoA + Acetyl-CoA <=> CoA + 3-Oxooctanoyl-CoA (R04747, EC 2.3.1.16). Catalysed by acetyl-CoA acyltransferase 2: Acaa2; acetyl-CoA acyltransferase: Hadhb; acetyl-CoA acyltransferase 1: Acaa1.
(21) Hexanoyl-CoA => trans-Hex-2-enoyl-CoA. Hexanoyl-CoA + FAD <=> trans-Hex-2-enoyl-CoA + FADH2 (R04751, EC 1.3.3.6, 1.3.8.5, 1.3.8.7, 1.3.8.8). Catalysed by acyl-CoA oxidase: Acox1, Acox3; acyl-CoA dehydrogenase: Acadm; long-chain-acyl-CoA dehydrogenase: Acadl; short-chain 2-methylacyl-CoA dehydrogenase: Acadsb (138803961).
(22) trans-Hex-2-enoyl-CoA <=> (S)-Hydroxyhexanoyl-CoA. (S)-Hydroxyhexanoyl-CoA <=> trans-Hex-2-enoyl-CoA + H2O (R04749, EC 4.2.1.17). Catalysed by enoyl-CoA hydratase: Echs1, 138822583; enoyl-CoA hydratase / 3-hydroxyacyl-CoA dehydrogenase / 3,2-trans-enoyl-CoA isomerase: 138832196; enoyl-CoA hydratase / long-chain 3-hydroxyacyl-CoA dehydrogenase: Hadha.
(23) (S)-Hydroxyhexanoyl-CoA <=> 3-Oxohexanoyl-CoA. (S)-Hydroxyhexanoyl-CoA + NAD+ <=> 3-Oxohexanoyl-CoA + NADH + H+ (R04748, EC 1.1.1.211, 1.1.1.35). Catalysed by 3-hydroxyacyl-CoA dehydrogenase: Hadh; enoyl-CoA hydratase / 3-hydroxyacyl-CoA dehydrogenase / 3,2-trans-enoyl-CoA isomerase: 138832196; enoyl-CoA hydratase / long-chain 3-hydroxyacyl-CoA dehydrogenase: Hadha.
